Toluene degradation - Shigella flexneri 8401 (serotype 5b)
KEGG pathway sfv00623
Organism: Shigella flexneri 8401 (serotype 5b) (Prokaryotes > Bacteria > Enterobacteria > Shigella)
Projected from a reference pathway through KEGG orthologs, so not all of it need apply to this organism.
Class: Metabolism > Xenobiotics biodegradation and metabolism

Reactions
- 3-Chloro-2-methyldienelactone => 3-Chloro-2-methylmaleylacetate. 3-Chloro-2-methyldienelactone + H2O <=> 3-Chloro-2-methylmaleylacetate (R09220, EC 3.1.1.45). Catalysed by carboxymethylenebutenolidase: ysgA (SFV_3668).
- 2-Chloro-5-methyl-cis-dienelactone => 2-Chloro-5-methylmaleylacetate. 2-Chloro-5-methyl-cis-dienelactone + H2O <=> 2-Chloro-5-methylmaleylacetate (R09222, EC 3.1.1.45). Catalysed by carboxymethylenebutenolidase: ysgA.
